Organism: Homo sapiens
Category: Metabolic

## Reactions and transport
1. NADH + Dihydroxyacetone phosphate + Hydrogen Ion => NAD + Glycerol 3-phosphate; enzyme: Glycerol-3-phosphate dehydrogenase [NAD(+)], cytoplasmic (GPD1)
2. Octanoyl-CoA + Glycerol 3-phosphate => Coenzyme A + LPA(8:0/0:0); enzyme: Glycerol-3-phosphate acyltransferase 1, mitochondrial (GPAM)
3. LPA(8:0/0:0) + Isopentadecanoyl-CoA => Coenzyme A + PA(8:0/i-15:0); enzyme: 1-acyl-sn-glycerol-3-phosphate acyltransferase alpha (AGPAT1)
4. Water + PA(8:0/i-15:0) => DG(8:0/i-15:0/0:0) + Phosphate; enzyme: Phosphatidate phosphatase LPIN1 (LPIN1)
5. Anteisoheptadecanoyl-CoA + DG(8:0/i-15:0/0:0) => Coenzyme A + TG(8:0/i-15:0/a-17:0); enzyme: Diacylglycerol O-acyltransferase 1 (DGAT1)

## Linked pathways
Glycolysis via Dihydroxyacetone phosphate

## Proteins
Glycerol-3-phosphate acyltransferase 1, mitochondrial (GPAM, Q9HCL2); Glycerol-3-phosphate dehydrogenase [NAD(+)], cytoplasmic (GPD1, P21695); 1-acyl-sn-glycerol-3-phosphate acyltransferase alpha (AGPAT1, Q99943); Diacylglycerol O-acyltransferase 1 (DGAT1, O75907); Phosphatidate phosphatase LPIN1 (LPIN1, Q14693)

## Metabolites
Anteisoheptadecanoyl-CoA; Coenzyme A; DG(8:0/i-15:0/0:0); Dihydroxyacetone phosphate; Glycerol 3-phosphate; Hydrogen Ion; Isopentadecanoyl-CoA; LPA(8:0/0:0); NAD; NADH; Octanoyl-CoA; PA(8:0/i-15:0); Phosphate; TG(8:0/i-15:0/a-17:0); Water

## Summary
A triglyceride (TG, triacylglycerol, TAG, or triacylglyceride) is an ester derived from glycerol and three fatty acids. Triglycerides are the main constituents of body fat in humans and other animals, as well as vegetable fat. They are also present in the blood to enable the bidirectional transference of adipose fat and blood glucose from the liver, and are a major component of human skin oils. (Wikipedia) De novo biosynthesis of triglycerides is also known as the phosphatidic acid pathway, and it is mainly associated with the liver and adipose tissue. All membrane-localized enzymes are coloured dark green in the image. First, dihydroxyacetone phosphate (or glycerone phosphate) from glycolysis is used by the cytosolic enzyme glycerol-3-phosphate dehydrogenase [NAD(+)] to synthesize sn-glycerol 3-phosphate. Second, the mitochondrial outer membrane enzyme glycerol-3-phosphate acyltransferase esterifies an acyl-group to the sn-1 position of sn-glycerol 3-phosphate to form 1-acyl-sn-glycerol 3-phosphate (lysophosphatidic acid or LPA). The next three steps are localized to the endoplasmic reticulum membrane. The enzyme 1-acyl-sn-glycerol-3-phosphate acyltransferase converts LPA into phosphatidic acid (1,2-diacyl-sn-glycerol 3-phosphate) by esterifying an acyl-group to the sn-2 position of the glycerol backbone. Next, magnesium-dependent phosphatidate phosphatase catalyzes the conversion of phosphatidic acid into diacylglycerol. Last, the enzyme diacylglycerol O-acyltransferase synthesizes triacylglycerol from diacylglycerol and a fatty acyl-CoA.

## References
PMID 18238778, PMID 21873652, PMID 16214399, PMID 8944226, PMID 24549054, PMID 7772607, PMID 14702039, PMID 17974005

Pathway: De Novo Triacylglycerol Biosynthesis TG(8:0/i-15:0/a-17:0) (SMP0037618, PW038521)